A KEGG organism pathway
Organism: Herbaspirillum rubrisubalbicans (Prokaryotes > Bacteria > Betaproteobacteria > Herbaspirillum) (part 1 of 3)
Projected from a reference pathway through KEGG orthologs, so not all of it need apply to this organism.

Reaction sequence 1
(1) Benzoate <=> (1R,6S)-1,6-Dihydroxycyclohexa-2,4-diene-1-carboxylate. Benzoate + NADH + H+ + Oxygen <=> (1R,6S)-1,6-Dihydroxycyclohexa-2,4-diene-1-carboxylate + NAD+ (R05621, EC 1.14.12.10). Catalysed by benzoate/toluate 1,2-dioxygenase subunit alpha: cbeA2 (Hrubri_1093), cbeA (Hrubri_1134); benzoate/toluate 1,2-dioxygenase subunit beta: cbeB2 (Hrubri_1094), cbeB (Hrubri_1135); benzoate/toluate 1,2-dioxygenase reductase component: cbeC (Hrubri_1136).
(2) (1R,6S)-1,6-Dihydroxycyclohexa-2,4-diene-1-carboxylate <=> Catechol. (1R,6S)-1,6-Dihydroxycyclohexa-2,4-diene-1-carboxylate + NAD+ <=> Catechol + NADH + CO2 + H+ (R00813, EC 1.3.1.25). Catalysed by dihydroxycyclohexadiene carboxylate dehydrogenase: cbeD (Hrubri_1137).
(3) New starting compound: Toluate <=> cis-1,2-Dihydroxy-4-methylcyclohexa-3,5-diene-1-carboxylate. Toluate + Oxygen + NADH + H+ <=> cis-1,2-Dihydroxy-4-methylcyclohexa-3,5-diene-1-carboxylate + NAD+ (R05290, EC 1.14.12.-). Catalysed by benzoate/toluate 1,2-dioxygenase subunit alpha: cbeA2, cbeA; benzoate/toluate 1,2-dioxygenase subunit beta: cbeB2, cbeB; benzoate/toluate 1,2-dioxygenase reductase component: cbeC.
(4) cis-1,2-Dihydroxy-4-methylcyclohexa-3,5-diene-1-carboxylate <=> 4-Methylcatechol. cis-1,2-Dihydroxy-4-methylcyclohexa-3,5-diene-1-carboxylate + NAD+ <=> 4-Methylcatechol + CO2 + NADH + H+ (R05292, EC 1.3.1.67). Catalysed by dihydroxycyclohexadiene carboxylate dehydrogenase: cbeD.
(5) New starting compound: o-Toluate <=> 1,2-Dihydroxy-6-methylcyclohexa-3,5-dienecarboxylate. o-Toluate + Oxygen + NADH + H+ <=> 1,2-Dihydroxy-6-methylcyclohexa-3,5-dienecarboxylate + NAD+ (R05428, EC 1.14.12.-). Catalysed by benzoate/toluate 1,2-dioxygenase subunit alpha: cbeA2, cbeA; benzoate/toluate 1,2-dioxygenase subunit beta: cbeB2, cbeB; benzoate/toluate 1,2-dioxygenase reductase component: cbeC.
(6) 1,2-Dihydroxy-6-methylcyclohexa-3,5-dienecarboxylate <=> 2,3-Dihydroxytoluene. 1,2-Dihydroxy-6-methylcyclohexa-3,5-dienecarboxylate + NAD+ <=> 2,3-Dihydroxytoluene + NADH + CO2 + H+ (R05314, EC 1.3.1.68). Catalysed by dihydroxycyclohexadiene carboxylate dehydrogenase: cbeD.
(7) New starting compound: m-Methylbenzoate <=> 1,6-Dihydroxy-5-methylcyclohexa-2,4-dienecarboxylate. m-Methylbenzoate + NADH + Oxygen + H+ <=> 1,6-Dihydroxy-5-methylcyclohexa-2,4-dienecarboxylate + NAD+ (R05665, EC 1.14.12.-). Catalysed by benzoate/toluate 1,2-dioxygenase subunit alpha: cbeA2, cbeA; benzoate/toluate 1,2-dioxygenase subunit beta: cbeB2, cbeB; benzoate/toluate 1,2-dioxygenase reductase component: cbeC.
(8) 1,6-Dihydroxy-5-methylcyclohexa-2,4-dienecarboxylate <=> 2,3-Dihydroxytoluene. 1,6-Dihydroxy-5-methylcyclohexa-2,4-dienecarboxylate + NAD+ <=> 2,3-Dihydroxytoluene + CO2 + NADH + H+ (R05309, EC 1.3.1.-). Catalysed by dihydroxycyclohexadiene carboxylate dehydrogenase: cbeD.

Reaction sequence 2
(1) Oxaloacetate + Propanoyl-CoA <=> 2-Methylcitrate. 2-Methylcitrate + CoA <=> Propanoyl-CoA + Oxaloacetate + H2O (R00931, EC 2.3.3.5). Catalysed by 2-methylcitrate synthase: prpC (Hrubri_3137).
(2) 2-Methylcitrate <=> 2-Methyl-trans-aconitate. 2-Methylcitrate <=> 2-Methyl-trans-aconitate + H2O (R11263, EC 4.2.1.117). Catalysed by 2-methylcitrate dehydratase (2-methyl-trans-aconitate forming): acnA (Hrubri_2539).
(3) 2-Methyl-trans-aconitate <=> (Z)-But-2-ene-1,2,3-tricarboxylate (R11264, EC 5.3.3.-). Catalysed by 2-methylaconitate isomerase: Hrubri_2540.
(4) (Z)-But-2-ene-1,2,3-tricarboxylate <=> (2S,3R)-3-Hydroxybutane-1,2,3-tricarboxylate. (2S,3R)-3-Hydroxybutane-1,2,3-tricarboxylate <=> (Z)-But-2-ene-1,2,3-tricarboxylate + H2O (R04425, EC 4.2.1.99). Catalysed by aconitate hydratase A / 2-methylisocitrate dehydratase: acnA (Hrubri_3004).
(5) (2S,3R)-3-Hydroxybutane-1,2,3-tricarboxylate <=> Succinate. (2S,3R)-3-Hydroxybutane-1,2,3-tricarboxylate <=> Pyruvate + Succinate (R00409, EC 4.1.3.30). Catalysed by isocitrate/methylisocitrate lyase: aceA (Hrubri_1996); methylisocitrate lyase: prpB (Hrubri_3138).
(6) Succinate <=> Fumarate. Quinone + Succinate <=> Hydroquinone + Fumarate (R02164, EC 1.3.5.1). Catalysed by succinate dehydrogenase flavoprotein subunit: sdhA (Hrubri_2997); succinate dehydrogenase iron-sulfur subunit: sdhB (Hrubri_2996); succinate dehydrogenase cytochrome b subunit: sdhC (Hrubri_2999); succinate dehydrogenase membrane anchor subunit: Hrubri_2998.
(7) Fumarate <=> (S)-Malate. (S)-Malate <=> Fumarate + H2O (R01082, EC 4.2.1.2). Catalysed by fumarate hydratase, class I: fumA (Hrubri_1389); fumarate hydratase, class II: fumC (Hrubri_1361).
(8) (S)-Malate <=> Oxaloacetate. (S)-Malate + NAD+ <=> Oxaloacetate + NADH + H+ (R00342, EC 1.1.1.37). Catalysed by malate dehydrogenase: mdh (Hrubri_3001). Alternatively: (S)-Malate + Quinone <=> Oxaloacetate + Hydroquinone (R00361, EC 1.1.5.4). Catalysed by malate dehydrogenase (quinone): mqo (Hrubri_4157).

Reaction sequence 3
(1) D-Fructose 6-phosphate + D-Glyceraldehyde 3-phosphate <=> D-Erythrose 4-phosphate + D-Xylulose 5-phosphate (R01067, EC 2.2.1.1). Catalysed by transketolase: tktA (Hrubri_1239), tktB (Hrubri_4313), tktA2 (Hrubri_4314).
(2) D-Erythrose 4-phosphate + D-Fructose 6-phosphate <=> Sedoheptulose 7-phosphate + D-Glyceraldehyde 3-phosphate. Sedoheptulose 7-phosphate + D-Glyceraldehyde 3-phosphate <=> D-Erythrose 4-phosphate + D-Fructose 6-phosphate (R08575, EC 2.2.1.2). Catalysed by transaldolase: talB (Hrubri_0906).
(3) Sedoheptulose 7-phosphate + D-Glyceraldehyde 3-phosphate <=> D-Ribose 5-phosphate + D-Xylulose 5-phosphate (R01641, EC 2.2.1.1). Catalysed by transketolase: tktA, tktB, tktA2.
(4) D-Xylulose 5-phosphate <=> D-Ribulose 5-phosphate. D-Ribulose 5-phosphate <=> D-Xylulose 5-phosphate (R01529, EC 5.1.3.1). Catalysed by ribulose-phosphate 3-epimerase: rpe (Hrubri_3856).
(5) D-Ribulose 5-phosphate <=> D-Ribose 5-phosphate. D-Ribose 5-phosphate <=> D-Ribulose 5-phosphate (R01056, EC 5.3.1.6). Catalysed by ribose 5-phosphate isomerase A: rpiA (Hrubri_2545), rpiA (Hrubri_3482); ribose 5-phosphate isomerase B: Hrubri_0904.

Reaction sequence 4
(1) beta-D-Glucose 6-phosphate <=> D-Glucono-1,5-lactone 6-phosphate. beta-D-Glucose 6-phosphate + NADP+ <=> D-Glucono-1,5-lactone 6-phosphate + NADPH + H+ (R02736, EC 1.1.1.363, 1.1.1.49). Catalysed by glucose-6-phosphate 1-dehydrogenase: zwf (Hrubri_0908).
(2) D-Glucono-1,5-lactone 6-phosphate <=> 6-Phospho-D-gluconate. D-Glucono-1,5-lactone 6-phosphate + H2O <=> 6-Phospho-D-gluconate (R02035, EC 3.1.1.31). Catalysed by 6-phosphogluconolactonase: Hrubri_3169.
(3) 6-Phospho-D-gluconate <=> 2-Dehydro-3-deoxy-6-phospho-D-gluconate. 6-Phospho-D-gluconate <=> 2-Dehydro-3-deoxy-6-phospho-D-gluconate + H2O (R02036, EC 4.2.1.12). Catalysed by phosphogluconate dehydratase: edd (Hrubri_0910).
(4) 2-Dehydro-3-deoxy-6-phospho-D-gluconate <=> D-Glyceraldehyde 3-phosphate + Pyruvate (R05605, EC 4.1.2.14). Catalysed by 2-dehydro-3-deoxyphosphogluconate aldolase / (4S)-4-hydroxy-2-oxoglutarate aldolase: eda (Hrubri_0911).

Reaction sequence 5
(1) Catechol <=> cis,cis-Muconate. Catechol + Oxygen <=> cis,cis-Muconate (R00817, EC 1.13.11.1). Catalysed by catechol 1,2-dioxygenase: Hrubri_1133.
(2) cis,cis-Muconate <=> (S)-5-Oxo-2,5-dihydrofuran-2-acetate (R06989, EC 5.5.1.1). Catalysed by muconate cycloisomerase: catB (Hrubri_1132).
(3) (S)-5-Oxo-2,5-dihydrofuran-2-acetate <=> 2-Oxo-2,3-dihydrofuran-5-acetate (R06990, EC 5.3.3.4). Catalysed by muconolactone D-isomerase: catC (Hrubri_1130).
(4) 2-Oxo-2,3-dihydrofuran-5-acetate <=> 3-Oxoadipate. 2-Oxo-2,3-dihydrofuran-5-acetate + H2O <=> 3-Oxoadipate (R02991, EC 3.1.1.24). Catalysed by 3-oxoadipate enol-lactonase: catD (Hrubri_1129), Hrubri_2347, pcaD (Hrubri_3936).

Reaction sequence 6
(1) Nitrate <=> Nitrite. Nitrite + Acceptor + H2O <=> Nitrate + Reduced acceptor (R00798, EC 1.7.99.-). Catalysed by nitrate reductase / nitrite oxidoreductase, alpha subunit: narG (Hrubri_3616); nitrate reductase / nitrite oxidoreductase, beta subunit: narH (Hrubri_3617); assimilatory nitrate reductase catalytic subunit: nasA (Hrubri_2932); nitrate reductase gamma subunit: narI (Hrubri_3619). Alternatively: Nitrate + Hydroquinone <=> Nitrite + Quinone + H2O (R09497, EC 1.7.5.1). Catalysed by nitrate reductase / nitrite oxidoreductase, alpha subunit: narG; nitrate reductase / nitrite oxidoreductase, beta subunit: narH; nitrate reductase gamma subunit: narI.
(2) Nitrite <=> Ammonia. Ammonia + 3 NAD+ + 2 H2O <=> Nitrite + 3 NADH + 3 H+ (R00787, EC 1.7.1.15, 1.7.1.4). Catalysed by nitrite reductase (NADH) large subunit: nirB (Hrubri_2929); nitrite reductase (NADH) small subunit: nirD (Hrubri_2930); nitrite reductase [NAD(P)H] large subunit: Hrubri_2931.

Reaction sequence 7
(1) Acetyl-CoA <=> Acetyl phosphate. Acetyl-CoA + Orthophosphate <=> CoA + Acetyl phosphate (R00230, EC 2.3.1.8). Catalysed by phosphate acetyltransferase: pta (Hrubri_0251).
(2) Acetyl phosphate <=> Acetate. ATP + Acetate <=> ADP + Acetyl phosphate (R00315, EC 2.7.2.1). Catalysed by acetate kinase: ackA (Hrubri_0252).

Reaction sequence 8 (genes listed for only part of it)
(1) CO2 + D-Ribulose 1,5-bisphosphate <=> 3-Phospho-D-glycerate. Reaction R00024. No gene is listed for this step.
(2) 3-Phospho-D-glycerate <=> 3-Phospho-D-glyceroyl phosphate. ATP + 3-Phospho-D-glycerate <=> ADP + 3-Phospho-D-glyceroyl phosphate (R01512, EC 2.7.2.3). Catalysed by phosphoglycerate kinase: pgk (Hrubri_0636).
(3) 3-Phospho-D-glyceroyl phosphate <=> D-Glyceraldehyde 3-phosphate. D-Glyceraldehyde 3-phosphate + Orthophosphate + NAD+ <=> 3-Phospho-D-glyceroyl phosphate + NADH + H+ (R01061, EC 1.2.1.12). Catalysed by glyceraldehyde 3-phosphate dehydrogenase (phosphorylating): gapA (Hrubri_1241).
(4) D-Glyceraldehyde 3-phosphate <=> Glycerone phosphate (R01015, EC 5.3.1.1). Catalysed by triosephosphate isomerase (TIM): tpiA (Hrubri_1636).
(5) D-Glyceraldehyde 3-phosphate + Glycerone phosphate <=> D-Fructose 1,6-bisphosphate. D-Fructose 1,6-bisphosphate <=> Glycerone phosphate + D-Glyceraldehyde 3-phosphate (R01068, EC 4.1.2.13). Catalysed by fructose-bisphosphate aldolase, class II: fbaA (Hrubri_0638).
(6) D-Fructose 1,6-bisphosphate <=> D-Fructose 6-phosphate. D-Fructose 1,6-bisphosphate + H2O <=> D-Fructose 6-phosphate + Orthophosphate (R00762, EC 3.1.3.11). Catalysed by fructose-1,6-bisphosphatase I: fbp (Hrubri_3515).
(7) D-Fructose 6-phosphate + D-Glyceraldehyde 3-phosphate <=> D-Erythrose 4-phosphate + D-Xylulose 5-phosphate. Reaction R01067 (tktA, tktB, tktA2), as in step 1 of reaction sequence 3.
(8) D-Erythrose 4-phosphate + Glycerone phosphate <=> Sedoheptulose 1,7-bisphosphate. Sedoheptulose 1,7-bisphosphate <=> Glycerone phosphate + D-Erythrose 4-phosphate (R01829, EC 4.1.2.13). Catalysed by fructose-bisphosphate aldolase, class II: fbaA.
(9) From the product of step 7: D-Erythrose 4-phosphate + D-Fructose 6-phosphate <=> Sedoheptulose 7-phosphate + D-Glyceraldehyde 3-phosphate. Reaction R08575 (talB), as in step 2 of reaction sequence 3.
(10) From the product of step 8: Sedoheptulose 1,7-bisphosphate <=> Sedoheptulose 7-phosphate. Reaction R01845. No gene is listed for this step.
(11) Sedoheptulose 7-phosphate + D-Glyceraldehyde 3-phosphate <=> D-Ribose 5-phosphate + D-Xylulose 5-phosphate. Reaction R01641 (tktA, tktB, tktA2), as in step 3 of reaction sequence 3.
(12) D-Ribose 5-phosphate <=> D-Ribulose 5-phosphate. Reaction R01056 (rpiA, Hrubri_0904), as in step 5 of reaction sequence 3.
(13) From the product of step 11: D-Xylulose 5-phosphate <=> D-Ribulose 5-phosphate. Reaction R01529 (rpe), as in step 4 of reaction sequence 3.
(14) D-Ribulose 5-phosphate <=> D-Ribulose 1,5-bisphosphate. Reaction R01523. No gene is listed for this step.

Reaction sequence 9 (genes listed for only part of it)
(1) beta-D-Glucose 6-phosphate <=> D-Glucono-1,5-lactone 6-phosphate. Reaction R02736 (zwf), as in step 1 of reaction sequence 4. Alternatively: beta-D-Glucose 6-phosphate + NAD+ <=> D-Glucono-1,5-lactone 6-phosphate + NADH + H+ (R10907, EC 1.1.1.363). Catalysed by glucose-6-phosphate 1-dehydrogenase: zwf.
(2) D-Glucono-1,5-lactone 6-phosphate <=> 6-Phospho-D-gluconate. Reaction R02035 (Hrubri_3169), as in step 2 of reaction sequence 4.
(3) 6-Phospho-D-gluconate <=> D-Ribulose 5-phosphate. Reaction R01528 or R10221. No gene is listed for this step.
(4) D-Ribulose 5-phosphate <=> D-Xylulose 5-phosphate. Reaction R01529 (rpe), as in step 4 of reaction sequence 3.
(5) From the product of step 3: D-Ribulose 5-phosphate <=> D-Ribose 5-phosphate. Reaction R01056 (rpiA, Hrubri_0904), as in step 5 of reaction sequence 3.
(6) D-Ribose 5-phosphate + D-Xylulose 5-phosphate <=> Sedoheptulose 7-phosphate + D-Glyceraldehyde 3-phosphate. Reaction R01641 (tktA, tktB, tktA2), as in step 3 of reaction sequence 3.
(7) Sedoheptulose 7-phosphate + D-Glyceraldehyde 3-phosphate <=> D-Erythrose 4-phosphate + D-Fructose 6-phosphate. Reaction R08575 (talB), as in step 2 of reaction sequence 3.
(8) D-Erythrose 4-phosphate + D-Xylulose 5-phosphate <=> D-Fructose 6-phosphate + D-Glyceraldehyde 3-phosphate. Reaction R01067 (tktA, tktB, tktA2), as in step 1 of reaction sequence 3.
(9) D-Fructose 6-phosphate <=> alpha-D-Glucose 6-phosphate. alpha-D-Glucose 6-phosphate <=> D-Fructose 6-phosphate (R13199, EC 5.3.1.9). Catalysed by glucose-6-phosphate isomerase: pgi (Hrubri_0909), pgi (Hrubri_2141).
(10) alpha-D-Glucose 6-phosphate <=> beta-D-Glucose 6-phosphate (R02739, EC 5.1.3.15, 5.3.1.9). Catalysed by glucose-6-phosphate 1-epimerase: Hrubri_1321; glucose-6-phosphate isomerase: pgi.

Reaction sequence 10 (genes listed for only part of it)
(1) Acetyl-CoA <=> Pyruvate. Reaction R01196 or R10866. No gene is listed for this step.
(2) Pyruvate <=> Phosphoenolpyruvate. ATP + Pyruvate + H2O <=> AMP + Phosphoenolpyruvate + Orthophosphate (R00199, EC 2.7.9.2). Catalysed by pyruvate, water dikinase: ppsA (Hrubri_2077).
(3) Phosphoenolpyruvate <=> Oxaloacetate. Orthophosphate + Oxaloacetate <=> H2O + Phosphoenolpyruvate + CO2 (R00345, EC 4.1.1.31). Catalysed by phosphoenolpyruvate carboxylase: ppc (Hrubri_2948).
(4) Oxaloacetate <=> (S)-Malate. Reaction R00342 (mdh), as in step 8 of reaction sequence 2.
(5) (S)-Malate <=> Fumarate. Reaction R01082 (fumA, fumC), as in step 7 of reaction sequence 2.
(6) Fumarate <=> Succinate. Reaction R02164 (sdhA, sdhB, sdhC, Hrubri_2998), as in step 6 of reaction sequence 2.
(7) Succinate <=> Succinyl-CoA. ATP + Succinate + CoA <=> ADP + Orthophosphate + Succinyl-CoA (R00405, EC 6.2.1.5). Catalysed by succinyl-CoA synthetase alpha subunit: sucD (Hrubri_0626); succinyl-CoA synthetase beta subunit: sucC (Hrubri_0625).
(8) Succinyl-CoA <=> 2-Oxoglutarate. Reaction R01197. No gene is listed for this step.
(9) 2-Oxoglutarate <=> Isocitrate. Isocitrate + NADP+ <=> 2-Oxoglutarate + CO2 + NADPH + H+ (R00267, EC 1.1.1.42). Catalysed by isocitrate dehydrogenase: icd (Hrubri_1216), icd (Hrubri_2586).
(10) Isocitrate <=> cis-Aconitate. Isocitrate <=> cis-Aconitate + H2O (R01900, EC 4.2.1.3). Catalysed by aconitate hydratase A / 2-methylisocitrate dehydratase: acnA.
(11) cis-Aconitate <=> Citrate. Citrate <=> cis-Aconitate + H2O (R01325, EC 4.2.1.3). Catalysed by aconitate hydratase A / 2-methylisocitrate dehydratase: acnA.
(12) Citrate <=> (3S)-Citryl-CoA. Reaction R01322. No gene is listed for this step.
(13) (3S)-Citryl-CoA <=> Oxaloacetate + Acetyl-CoA. Reaction R00354. No gene is listed for this step.

Reaction sequence 11
(1) Phenylacetic acid <=> Phenylacetyl-CoA. ATP + Phenylacetic acid + CoA <=> AMP + Diphosphate + Phenylacetyl-CoA (R02539, EC 6.2.1.30). Catalysed by phenylacetate-CoA ligase: paaK (Hrubri_4066).
(2) Phenylacetyl-CoA <=> 2-(1,2-Epoxy-1,2-dihydrophenyl)acetyl-CoA. Phenylacetyl-CoA + Oxygen + NADPH + H+ <=> 2-(1,2-Epoxy-1,2-dihydrophenyl)acetyl-CoA + H2O + NADP+ (R09838, EC 1.14.13.149). Catalysed by ring-1,2-phenylacetyl-CoA epoxidase subunit PaaA: paaA (Hrubri_4058); ring-1,2-phenylacetyl-CoA epoxidase subunit PaaB: paaB (Hrubri_4059); ring-1,2-phenylacetyl-CoA epoxidase subunit PaaC: paaC (Hrubri_4060); ring-1,2-phenylacetyl-CoA epoxidase subunit PaaD: paaD (Hrubri_4061); ring-1,2-phenylacetyl-CoA epoxidase subunit PaaE: paaE (Hrubri_4062).
(3) 2-(1,2-Epoxy-1,2-dihydrophenyl)acetyl-CoA <=> 2-Oxepin-2(3H)-ylideneacetyl-CoA (R09837, EC 5.3.3.18). Catalysed by 2-(1,2-epoxy-1,2-dihydrophenyl)acetyl-CoA isomerase: paaG (Hrubri_4063).
(4) 2-Oxepin-2(3H)-ylideneacetyl-CoA <=> 3-Oxo-5,6-dehydrosuberyl-CoA semialdehyde. 2-Oxepin-2(3H)-ylideneacetyl-CoA + H2O <=> 3-Oxo-5,6-dehydrosuberyl-CoA semialdehyde (R09836, EC 3.3.2.12). Catalysed by oxepin-CoA hydrolase / 3-oxo-5,6-dehydrosuberyl-CoA semialdehyde dehydrogenase: paaN (Hrubri_4054).
(5) 3-Oxo-5,6-dehydrosuberyl-CoA semialdehyde <=> 3-Oxo-5,6-dehydrosuberyl-CoA. 3-Oxo-5,6-dehydrosuberyl-CoA semialdehyde + NADP+ + H2O <=> 3-Oxo-5,6-dehydrosuberyl-CoA + NADPH + H+ (R09820, EC 1.2.1.91). Catalysed by oxepin-CoA hydrolase / 3-oxo-5,6-dehydrosuberyl-CoA semialdehyde dehydrogenase: paaN.
(6) 3-Oxo-5,6-dehydrosuberyl-CoA <=> 5-Carboxy-2-pentenoyl-CoA. 3-Oxo-5,6-dehydrosuberyl-CoA + CoA <=> 5-Carboxy-2-pentenoyl-CoA + Acetyl-CoA (R09839, EC 2.3.1.223). Catalysed by 2-(1,2-epoxy-1,2-dihydrophenyl)acetyl-CoA isomerase: paaG.
(7) 5-Carboxy-2-pentenoyl-CoA <=> (3S)-3-Hydroxyadipyl-CoA. 5-Carboxy-2-pentenoyl-CoA + H2O <=> (3S)-3-Hydroxyadipyl-CoA (R06942, EC 4.2.1.17). Catalysed by enoyl-CoA hydratase: paaF (Hrubri_3851), Hrubri_4068.
(8) (3S)-3-Hydroxyadipyl-CoA <=> 3-Oxoadipyl-CoA. (3S)-3-Hydroxyadipyl-CoA + NAD+ <=> 3-Oxoadipyl-CoA + NADH + H+ (R06941, EC 1.1.1.157). Catalysed by 3-hydroxybutyryl-CoA dehydrogenase: paaH (Hrubri_4064).
(9) 3-Oxoadipyl-CoA <=> Succinyl-CoA. Succinyl-CoA + Acetyl-CoA <=> CoA + 3-Oxoadipyl-CoA (R00829, EC 2.3.1.16, 2.3.1.174). Catalysed by acetyl-CoA acyltransferase: phbA (Hrubri_0240); 3-oxoadipyl-CoA thiolase: pcaF (Hrubri_3954), pacF1 (Hrubri_4067).

Reaction sequence 12 (genes listed for only part of it)
(1) L-Aspartate <=> 4-Phospho-L-aspartate. ATP + L-Aspartate <=> ADP + 4-Phospho-L-aspartate (R00480, EC 2.7.2.4). Catalysed by aspartate kinase: lysC (Hrubri_2023).
(2) 4-Phospho-L-aspartate <=> L-Aspartate 4-semialdehyde. L-Aspartate 4-semialdehyde + Orthophosphate + NADP+ <=> 4-Phospho-L-aspartate + NADPH + H+ (R02291, EC 1.2.1.11). Catalysed by aspartate-semialdehyde dehydrogenase: asd (Hrubri_3312).
(3) L-Aspartate 4-semialdehyde <=> L-2,4-Diaminobutanoate. L-Glutamate + L-Aspartate 4-semialdehyde <=> 2-Oxoglutarate + L-2,4-Diaminobutanoate (R06977, EC 2.6.1.76). Catalysed by diaminobutyrate-2-oxoglutarate transaminase: gabT (Hrubri_2259).
(4) L-2,4-Diaminobutanoate <=> N(gamma)-Acetyldiaminobutyrate. Reaction R06978. No gene is listed for this step.
(5) N(gamma)-Acetyldiaminobutyrate <=> Ectoine. Reaction R06979. No gene is listed for this step.

Reaction sequence 13 (genes listed for only part of it)
(1) Sulfate <=> Adenylyl sulfate. ATP + Sulfate <=> Diphosphate + Adenylyl sulfate (R00529, EC 2.7.7.4). Catalysed by sulfate adenylyltransferase subunit 1: cysN (Hrubri_3122); sulfate adenylyltransferase subunit 2: cysD (Hrubri_3121).
(2) Adenylyl sulfate <=> 3'-Phosphoadenylyl sulfate. Reaction R00509. No gene is listed for this step.
(3) 3'-Phosphoadenylyl sulfate <=> Sulfite. Thioredoxin + 3'-Phosphoadenylyl sulfate <=> Thioredoxin disulfide + Sulfite + Adenosine 3',5'-bisphosphate (R02021, EC 1.8.4.8). Catalysed by phosphoadenosine phosphosulfate reductase: cysH (Hrubri_3120).
(4) Sulfite <=> Hydrogen sulfide. Hydrogen sulfide + 3 NADP+ + 3 H2O <=> Sulfite + 3 NADPH + 3 H+ (R00858, EC 1.8.1.2). Catalysed by sulfite reductase (NADPH) flavoprotein alpha-component: Hrubri_0920; sulfite reductase (NADPH) hemoprotein beta-component: cysI (Hrubri_3118).

Reaction sequence 14 (genes listed for only part of it)
(1) S,S-Dimethyl-beta-propiothetin <=> 3-(Methylthio)propanoate. Reaction R10333. No gene is listed for this step.
(2) 3-(Methylthio)propanoate <=> 3-(Methylthio)propanoyl-CoA. ATP + 3-(Methylthio)propanoate + CoA <=> AMP + Diphosphate + 3-(Methylthio)propanoyl-CoA (R10820, EC 6.2.1.44). Catalysed by 3-(methylthio)propionyl---CoA ligase: Hrubri_4656.
(3) 3-(Methylthio)propanoyl-CoA <=> 3-(Methylthio)acryloyl-CoA. 3-(Methylthio)propanoyl-CoA + Acceptor <=> 3-(Methylthio)acryloyl-CoA + Reduced acceptor (R11130, EC 1.3.99.41). Catalysed by 3-(methylsulfanyl)propanoyl-CoA dehydrogenase: Hrubri_0238, aidB (Hrubri_1352).
(4) 3-(Methylthio)acryloyl-CoA <=> Methanethiol + Acetaldehyde. 3-(Methylthio)acryloyl-CoA + 2 H2O <=> Acetaldehyde + Methanethiol + CoA + CO2 (R10936, EC 4.2.1.155). Catalysed by (methylthio)acryloyl-CoA hydratase: Hrubri_3960.

Further reactions
* Acetyl-CoA <=> Malonyl-CoA. ATP + Acetyl-CoA + HCO3- <=> ADP + Orthophosphate + Malonyl-CoA (R00742, EC 6.4.1.2). Catalysed by acetyl-CoA carboxylase, biotin carboxylase subunit: accC (Hrubri_0368), accC (Hrubri_4044); acetyl-CoA carboxylase carboxyl transferase subunit alpha: accA (Hrubri_1753); acetyl-CoA carboxylase carboxyl transferase subunit beta: accD (Hrubri_3306); acetyl-CoA carboxylase biotin carboxyl carrier protein: Hrubri_0369, accB (Hrubri_4043).
* 3-Hydroxypropionyl-CoA <=> Propenoyl-CoA. 3-Hydroxypropionyl-CoA <=> Propenoyl-CoA + H2O (R03045, EC 4.2.1.17). Catalysed by enoyl-CoA hydratase: paaF, Hrubri_4068.
* Propenoyl-CoA <=> Propanoyl-CoA. Propanoyl-CoA + NADP+ <=> Propenoyl-CoA + NADPH + H+ (R00919, EC 1.3.1.-). Catalysed by acrylyl-CoA reductase (NADPH): Hrubri_3557.
* 3-Methylfumaryl-CoA <=> (3S)-Citramalyl-CoA. 3-Methylfumaryl-CoA + H2O <=> (3S)-Citramalyl-CoA (R09282, EC 4.2.1.153). Catalysed by 3-methylfumaryl-CoA hydratase: Hrubri_2850.
* Crotonoyl-CoA <=> (S)-3-Hydroxybutanoyl-CoA. (S)-3-Hydroxybutanoyl-CoA <=> Crotonoyl-CoA + H2O (R03026, EC 4.2.1.17). Catalysed by enoyl-CoA hydratase: paaF, Hrubri_4068.
* (S)-3-Hydroxybutanoyl-CoA <=> Acetoacetyl-CoA. (S)-3-Hydroxybutanoyl-CoA + NAD+ <=> Acetoacetyl-CoA + NADH + H+ (R01975, EC 1.1.1.35). Catalysed by 3-hydroxyacyl-CoA dehydrogenase: fadB (Hrubri_0239).
* Acetoacetyl-CoA <=> Acetyl-CoA. 2 Acetyl-CoA <=> CoA + Acetoacetyl-CoA (R00238, EC 2.3.1.16, 2.3.1.9). Catalysed by acetyl-CoA C-acetyltransferase: phbA2 (Hrubri_0223), atoB (Hrubri_2883), paaJ (Hrubri_3784), paaJ (Hrubri_3962); acetyl-CoA acyltransferase: phbA.
* 2-Hydroxy-2,4-pentadienoate <=> 4-Hydroxy-2-oxopentanoate. 2-Hydroxy-2,4-pentadienoate + H2O <=> 4-Hydroxy-2-oxopentanoate (R02601, EC 4.2.1.80). Catalysed by 2-keto-4-pentenoate hydratase: Hrubri_0406.
* Acetoacetyl-CoA <=> (R)-3-Hydroxybutanoyl-CoA. (R)-3-Hydroxybutanoyl-CoA + NADP+ <=> Acetoacetyl-CoA + NADPH + H+ (R01977, EC 1.1.1.36). Catalysed by acetoacetyl-CoA reductase: phbB (Hrubri_3019).
* Oxaloacetate + Acetyl-CoA <=> Citrate. Citrate + CoA <=> Acetyl-CoA + H2O + Oxaloacetate (R00351, EC 2.3.3.1, 2.3.3.5). Catalysed by citrate synthase: gltA (Hrubri_2994); 2-methylcitrate synthase: prpC.
* Isocitrate <=> Oxalosuccinate. Isocitrate + NADP+ <=> Oxalosuccinate + NADPH + H+ (R01899, EC 1.1.1.42). Catalysed by isocitrate dehydrogenase: icd.
* Oxalosuccinate <=> 2-Oxoglutarate. Oxalosuccinate <=> 2-Oxoglutarate + CO2 (R00268, EC 1.1.1.42). Catalysed by isocitrate dehydrogenase: icd.
* 2-Oxoglutarate <=> L-Glutamate. L-Glutamate + NADP+ + H2O <=> 2-Oxoglutarate + Ammonia + NADPH + H+ (R00248, EC 1.4.1.13, 1.4.1.3). Catalysed by glutamate dehydrogenase (NAD(P)+): gdhA (Hrubri_3819); glutamate synthase (NADPH) large chain: gltB (Hrubri_3887); glutamate synthase (NADPH) small chain: gltD (Hrubri_3886).
* 5-Oxopentanoate <=> Glutarate. 5-Oxopentanoate + NAD+ + H2O <=> Glutarate + NADH + H+ (R02401, EC 1.2.1.20). Catalysed by succinate-semialdehyde dehydrogenase / glutarate-semialdehyde dehydrogenase: gabD (Hrubri_0877), gabD (Hrubri_0932), Hrubri_1265, gabD1 (Hrubri_2549), gabD1 (Hrubri_4396).
* (S)-2-Hydroxyglutarate <=> 2-Oxoglutarate. (S)-2-Hydroxyglutarate + Quinone <=> 2-Oxoglutarate + Hydroquinone (R12217, EC 1.1.5.13). Catalysed by (S)-2-hydroxyglutarate dehydrogenase: Hrubri_1108, mgo (Hrubri_4254).
* D-Lysine <=> 6-Amino-2-oxohexanoate (R13034). Catalysed by D-lysine oxidase: Hrubri_1100.
* Delta1-Piperideine-2-carboxylate <=> L-Pipecolate. L-Pipecolate + NADP+ <=> Delta1-Piperideine-2-carboxylate + NADPH + H+ (R02203, EC 1.5.1.1). Catalysed by 1-piperideine-2-carboxylate/1-pyrroline-2-carboxylate reductase [NAD(P)H]: Hrubri_0191.
* Glycine <=> L-Serine. 5,10-Methylenetetrahydrofolate + Glycine + H2O <=> Tetrahydrofolate + L-Serine (R00945, EC 2.1.2.1). Catalysed by glycine hydroxymethyltransferase: glyA (Hrubri_1040).
* Hydroxypyruvate <=> D-Glycerate. D-Glycerate + NAD+ <=> Hydroxypyruvate + NADH + H+ (R01388, EC 1.1.1.81). Catalysed by glyoxylate/hydroxypyruvate/2-ketogluconate reductase: Hrubri_1349, Hrubri_1517; glyoxylate/hydroxypyruvate reductase: Hrubri_0934, serA (Hrubri_2153), serA (Hrubri_3566).
* D-Glycerate <=> 2-Phospho-D-glycerate. D-Glycerate + ATP <=> 2-Phospho-D-glycerate + ADP (R08572, EC 2.7.1.165). Catalysed by glycerate 2-kinase: Hrubri_1898.
* 2-Phospho-D-glycerate <=> Phosphoenolpyruvate. 2-Phospho-D-glycerate <=> Phosphoenolpyruvate + H2O (R00658, EC 4.2.1.11). Catalysed by enolase 1/2/3: eno (Hrubri_2822).
* trans-3-Hydroxycinnamate <=> trans-2,3-Dihydroxycinnamate. trans-3-Hydroxycinnamate + Oxygen + NADH + H+ <=> trans-2,3-Dihydroxycinnamate + H2O + NAD+ (R06787, EC 1.14.13.127). Catalysed by 3-(3-hydroxy-phenyl)propionate hydroxylase: Hrubri_0531, Hrubri_1454.
* p-Tolualdehyde <=> Toluate. p-Tolualdehyde + NADP+ + H2O <=> Toluate + NADPH + H+ (R05289, EC 1.2.1.28). Catalysed by benzaldehyde dehydrogenase (NAD): Hrubri_1085, vdh (Hrubri_4388), Hrubri_4525.

The pathway described above: Microbial metabolism in diverse environments - Herbaspirillum rubrisubalbicans
KEGG pathway hrb01120
Class: Pathway map
